P3_B12 (Mvgnu/glyclact): Nucleotides and nucleic acids
Organism: an organism or community that the file does not name
7 reactions and 7 genes.
The model file names no subsystems; reactions are grouped by the subsystem or pathway that their identifiers have in BiGG, VMH, KEGG or MetaCyc, so a group may be only a fragment of its pathway.

1. 3  nucleotidase  3  UMP (3NUCLE2), EC 3.1.3.6
   3 UMP + H2O ⇌ Phosphate + Uridine  (cytosol)
   Genes: FGFGBCHD_00344

2. 3  nucleotidase  3  cMP (3NUCLE3), EC 3.1.3.6
   3 CMP + H2O ⇌ Cytidine + Phosphate  (cytosol)
   Genes: FGFGBCHD_00344

3. 3  nucleotidase  guanosine 3  phosphate (3NUCLE4), EC 3.1.3.6
   Guanosine 3 phosphate + H2O ⇌ Guanosine + Phosphate  (cytosol)
   Genes: FGFGBCHD_00344

4. Deoxycytidine kinase (ADADir), EC 2.7.1.145, 2.7.1.213, 2.7.1.74
   ATP + Deoxycytidine → ADP + DCMP + H+  (cytosol)
   Genes: FGFGBCHD_00914

5. Deoxyinosine kinase (DINSK)
   ATP + Deoxyinosine → ADP + DIMP C10H12N4O7P + H+  (cytosol)
   Genes: FGFGBCHD_00512

6. Phosphoribosylformylglycinamidine synthase (PRFGS_1), EC 6.3.5.3
   ATP + N2-Formyl-N1-(5-phospho-D-ribosyl)glycinamide + L-Glutamine + H2O → ADP + 2-(Formamido)-N1-(5-phospho-D-ribosyl)acetamidine + L-Glutamate + 2 H+ + Phosphate  (cytosol)
   Genes: FGFGBCHD_01414 and FGFGBCHD_01415 and FGFGBCHD_01416

7. Phosphoribosylaminoimidazole synthetase (PRAIS_1), EC 6.3.3.1
   ATP + 2-(Formamido)-N1-(5-phospho-D-ribosyl)acetamidine → ADP + 5-amino-1-(5-phospho-D-ribosyl)imidazole + H+ + Phosphate  (cytosol)
   Genes: FGFGBCHD_01422